beta-(1,4)-mannan degradation in an organism or community that the file does not name
Subsystem of C_beijerinckii_791 (DriesClose/Validation-PaRMMoSaHN), a genome-scale metabolic model of an organism or community that the file does not name. It holds 3 reactions and 2 genes.

- D-mannose-6-phosphate ⇌ D-fructose-6-phosphate in the cytosol. D-mannose-6-phosphate aldose-ketose-isomerase (EC 5.3.1.8), encoded by HFBJIN_05420.
- D-mannose-6-phosphate ⇌ D-Mannose1-phosphate in the cytosol. D-Mannose 6-phosphate 1,6-phosphomutase (EC 5.4.2.8, 2.7.5.7), encoded by HFBJIN_05355.
- D-mannose-6-phosphate ⇌ 6-O-phosphonato-beta-D-fructofuranose in the cytosol. D-mannose-6-phosphate aldose-ketose-isomerase (EC 5.3.1.8), encoded by HFBJIN_05420.

Genes: HFBJIN_05420, HFBJIN_05355